AGORA2 Amazonia massiliensis MS4: Valine, leucine, and isoleucine metabolism
Organism: Amazonia massiliensis MS4
26 reactions and 30 genes.

- (R)-2,3-Dihydroxy-3-methylpentanoate + NADP+ ⇌ (R)-3-Hydroxy-3-methyl-2-oxopentanoate + H+ + NADPH in the cytosol. (R)-2,3-Dihydroxy-3-methylpentanoate:NADP+ oxidoreductase (EC 1.1.1.86), encoded by Amazonia_massiliensis_MS4.RAST.CDS.3747. MetaNetX MNXR83171.
- (S)-2-Aceto-2-hydroxybutanoate ⇌ (R)-3-Hydroxy-3-methyl-2-oxopentanoate in the cytosol. (S)-2-Aceto-2-hydroxybutanoate isomerase (EC 1.1.1.86, 5.4.99.3), encoded by Amazonia_massiliensis_MS4.RAST.CDS.3747. MetaNetX MNXR76597.
- 2 isobutyryl-CoA(4-) + O2 → 2 2-Methylprop-2-enoyl-CoA + 2 H2O in the cytosol. acyl-CoA dehydrogenase (Isobutiryl-CoA) (EC 1.3.8.1), encoded by Amazonia_massiliensis_MS4.RAST.CDS.3362 or Amazonia_massiliensis_MS4.RAST.CDS.260 or Amazonia_massiliensis_MS4.RAST.CDS.2832 or Amazonia_massiliensis_MS4.RAST.CDS.974 or Amazonia_massiliensis_MS4.RAST.CDS.252 or Amazonia_massiliensis_MS4.RAST.CDS.1894. MetaNetX MNXR428.
- (R)-2,3-Dihydroxy-3-methylbutanoate → 3-methyl-2-oxobutanoate + H2O in the cytosol. dihydroxy-acid dehydratase (2,3-dihydroxy-3-methylbutanoate) (EC 4.2.1.9), encoded by Amazonia_massiliensis_MS4.RAST.CDS.2767. MetaNetX MNXR68691.
- 3-Carboxy-3-hydroxy-4-methylpentanoate + CoA + H+ ⇌ 3-methyl-2-oxobutanoate + Acetyl-CoA + H2O in the cytosol. 3-methyl-2-oxobutanoate synthase (EC 2.3.3.13, 4.1.3.12), encoded by Amazonia_massiliensis_MS4.RAST.CDS.1129. MetaNetX MNXR3135.
- 2-Oxoglutarate + L-valine ⇌ 3-methyl-2-oxobutanoate + L-glutamate in the cytosol. Valine Transaminase (EC 2.6.1.42, 2.6.1.6), encoded by Amazonia_massiliensis_MS4.RAST.CDS.1823. KEGG R01214; MetaNetX MNXR96230.
- 2-Oxoglutarate + L-isoleucine ⇌ 3-methyl-2-oxopentanoate + L-glutamate in the cytosol. Isoleucine Transaminase (EC 2.6.1.42), encoded by Amazonia_massiliensis_MS4.RAST.CDS.1823. Rhea 24804; KEGG R02199; MetaNetX MNXR96228.
- 3-methyl-2-oxopentanoate + CoA + NAD+ → 2-methylbutanoyl-CoA(4-) + CO2 + NADH in the cytosol. 2-oxoisovalerate dehydrogenase (acylating; 3-methyl-2-oxopentanoate) (EC 1.2.1.25), no gene assigned. MetaNetX MNXR79602.
- 2 2-methylbutanoyl-CoA(4-) + O2 → 2 2-methylcrotonoyl-CoA(4-) + 2 H2O in the cytosol. (S)-2-methylbutanoyl-CoA:oxygen 2,3-oxidoreductase (EC 1.3.8.1), encoded by Amazonia_massiliensis_MS4.RAST.CDS.252 or Amazonia_massiliensis_MS4.RAST.CDS.1894 or Amazonia_massiliensis_MS4.RAST.CDS.3362 or Amazonia_massiliensis_MS4.RAST.CDS.2832 or Amazonia_massiliensis_MS4.RAST.CDS.260 or Amazonia_massiliensis_MS4.RAST.CDS.974. MetaNetX MNXR79601.
- 2-Oxoglutarate + L-leucine ⇌ 4-methyl-2-oxopentanoate + L-glutamate in the cytosol. Leucine Transaminase (EC 2.6.1.42, 2.6.1.6, 2.6.1.67), encoded by Amazonia_massiliensis_MS4.RAST.CDS.1823. Rhea 18324; KEGG R01090; MetaNetX MNXR96229.
- 4-methyl-2-oxopentanoate + CoA + NAD+ ⇌ CO2 + Isovaleryl-CoA + NADH in the cytosol. 2-oxoisovalerate dehydrogenase (acylating; 4-methyl-2-oxopentaoate) (EC 1.2.1.25), no gene assigned. MetaNetX MNXR3955.
- (R)-2,3-Dihydroxy-3-methylpentanoate → 3-methyl-2-oxopentanoate + H2O in the cytosol. Dihydroxy-acid dehydratase (2,3-dihydroxy-3-methylpentanoate) (EC 4.2.1.9), encoded by Amazonia_massiliensis_MS4.RAST.CDS.2767. MetaNetX MNXR79704.
- 3-hydroxy-2-methylpropanoate + NAD+ → 2-methyl-3-oxopropanoate + H+ + NADH in the cytosol. 3 hydroxyisobutyrate dehydrogenase (EC 1.1.1.31), encoded by Amazonia_massiliensis_MS4.RAST.CDS.1893 or Amazonia_massiliensis_MS4.RAST.CDS.240. MetaNetX MNXR2960.
- 2-methyl-3-oxopropanoate + CoA + NAD+ → CO2 + NADH + Propanoyl-CoA in the cytosol. methylmalonate-semialdehyde dehydrogenase (EC 1.2.1.27), encoded by Amazonia_massiliensis_MS4.RAST.CDS.2868. MetaNetX MNXR3609.
- 3-Carboxy-2-hydroxy-4-methylpentanoate + NAD+ ⇌ 3-Carboxy-4-methyl-2-oxopentanoate + H+ + NADH in the cytosol. 3-isopropylmalate dehydrogenase (EC 1.1.1.85), encoded by Amazonia_massiliensis_MS4.RAST.CDS.1130. MetaNetX MNXR3132.
- 3-Carboxy-2-hydroxy-4-methylpentanoate ⇌ 2-Isopropylmaleate + H2O in the cytosol. 3-isopropylmalate dehydratase (EC 4.2.1.33), encoded by (Amazonia_massiliensis_MS4.RAST.CDS.3636 or Amazonia_massiliensis_MS4.RAST.CDS.2542) or (Amazonia_massiliensis_MS4.RAST.CDS.2541 or Amazonia_massiliensis_MS4.RAST.CDS.3637) or ((Amazonia_massiliensis_MS4.RAST.CDS.3637 or Amazonia_massiliensis_MS4.RAST.CDS.2541) and (Amazonia_massiliensis_MS4.RAST.CDS.3636 or Amazonia_massiliensis_MS4.RAST.CDS.2542)). MetaNetX MNXR3134.
- 2-Isopropylmaleate + H2O ⇌ 3-Carboxy-3-hydroxy-4-methylpentanoate in the cytosol. 2-isopropylmalate hydratase (EC 4.2.1.33), encoded by (Amazonia_massiliensis_MS4.RAST.CDS.2542 or Amazonia_massiliensis_MS4.RAST.CDS.3636) or (Amazonia_massiliensis_MS4.RAST.CDS.3637 or Amazonia_massiliensis_MS4.RAST.CDS.2541) or ((Amazonia_massiliensis_MS4.RAST.CDS.2541 or Amazonia_massiliensis_MS4.RAST.CDS.3637) and (Amazonia_massiliensis_MS4.RAST.CDS.3636 or Amazonia_massiliensis_MS4.RAST.CDS.2542)). MetaNetX MNXR3133.
- (R)-2,3-Dihydroxy-3-methylbutanoate + NADP+ ⇌ (S)-2-Acetolactate + H+ + NADPH in the cytosol. ketol-acid reductoisomerase (2,3-dihydroxy-3-methylbutanoate) (EC 1.1.1.86), encoded by Amazonia_massiliensis_MS4.RAST.CDS.3747. MetaNetX MNXR69294.
- (S)-2-Acetolactate + Thiamine diphosphate ⇌ Hydroxy ethyl Thiamin diphosphate + Pyruvate in the cytosol. 2-Acetolactate pyruvate-lyase (carboxylating) (EC 2.2.1.6), encoded by (Amazonia_massiliensis_MS4.RAST.CDS.3208 or Amazonia_massiliensis_MS4.RAST.CDS.3745 or Amazonia_massiliensis_MS4.RAST.CDS.2460 or Amazonia_massiliensis_MS4.RAST.CDS.3512) and (Amazonia_massiliensis_MS4.RAST.CDS.3746 or Amazonia_massiliensis_MS4.RAST.CDS.3511). MetaNetX MNXR70454.
- 2-Oxobutanoate + Hydroxy ethyl Thiamin diphosphate ⇌ (S)-2-Aceto-2-hydroxybutanoate + Thiamine diphosphate in the cytosol. (S)-2-Aceto-2-hydroxybutanoate pyruvate-lyase (carboxylating) (EC 2.2.1.6), encoded by (Amazonia_massiliensis_MS4.RAST.CDS.3512 or Amazonia_massiliensis_MS4.RAST.CDS.2460 or Amazonia_massiliensis_MS4.RAST.CDS.3745 or Amazonia_massiliensis_MS4.RAST.CDS.3208) and (Amazonia_massiliensis_MS4.RAST.CDS.3511 or Amazonia_massiliensis_MS4.RAST.CDS.3746). MetaNetX MNXR79679.
- H+ + Pyruvate + Thiamine diphosphate → CO2 + Hydroxy ethyl Thiamin diphosphate in the cytosol. pyruvatethiamin diphosphate acetaldehydetransferase (EC 2.2.1.6), encoded by (Amazonia_massiliensis_MS4.RAST.CDS.3512 or Amazonia_massiliensis_MS4.RAST.CDS.2460 or Amazonia_massiliensis_MS4.RAST.CDS.3745 or Amazonia_massiliensis_MS4.RAST.CDS.3208) and (Amazonia_massiliensis_MS4.RAST.CDS.3511 or Amazonia_massiliensis_MS4.RAST.CDS.3746). MetaNetX MNXR73600.
- (S)-2-Acetolactate ⇌ 2-Oxo-3-hydroxyisovalerate in the cytosol. (S)-2-Acetolactate isomerase (EC 5.4.99.3, 1.1.1.86), encoded by Amazonia_massiliensis_MS4.RAST.CDS.3747. MetaNetX MNXR74397.
- (R)-2,3-Dihydroxy-3-methylbutanoate + NADP+ ⇌ 2-Oxo-3-hydroxyisovalerate + H+ + NADPH in the cytosol. ketol-acid reductoisomerase (2,3-dihydroxy-3-methylbutanoate) (EC 1.1.1.86), encoded by Amazonia_massiliensis_MS4.RAST.CDS.3747. MetaNetX MNXR74267.
- 2-methylacetoacetyl-CoA(4-) + CoA → Acetyl-CoA + Propanoyl-CoA in the cytosol. 2-Methylacetyl-CoA thiolase (EC 2.3.1.16), encoded by Amazonia_massiliensis_MS4.RAST.CDS.3201 or Amazonia_massiliensis_MS4.RAST.CDS.250 or Amazonia_massiliensis_MS4.RAST.CDS.1891 or Amazonia_massiliensis_MS4.RAST.CDS.3030. MetaNetX MNXR342.
- CoA + NAD+ + Propanal → H+ + NADH + Propanoyl-CoA in the cytosol. methylmalonate-semialdehyde dehydrogenase (propanol) (EC 1.2.1.27), encoded by Amazonia_massiliensis_MS4.RAST.CDS.2925 or Amazonia_massiliensis_MS4.RAST.CDS.2931. MetaNetX MNXR3606.
- CoA + 3-oxopropanoate + NAD+ → Acetyl-CoA + CO2 + NADH in the cytosol. methylmalonate-semialdehyde dehydrogenase (malonic semialdehyde) (EC 1.2.1.27), encoded by Amazonia_massiliensis_MS4.RAST.CDS.2868. MetaNetX MNXR3607.